One subsystem of Path2Models BMID000000141513, a genome-scale metabolic model of Thermomonospora curvata (strain ATCC 19995 / DSM 43183 / JCM 3096 / NCIMB 10081): 38 reactions and 43 genes.
The model assigns no subsystems; reactions are grouped by the KEGG pathway of their KEGG reaction, so a group may be only a fragment of its pathway. Arrows are two-way because the pipeline did not curate directions.

- H2O + L-cystathionine dizwitterion <-> homocysteine zwitterion + L-serine in the intracellular. L-serine hydro-lyase (adding homocysteine; L-cystathionine-forming) (EC 4.2.1.22), encoded by Tcur_1048 or MetaCyc_GHHD_1068_MONOMER or MetaCyc_GHHD_3935_MONOMER.
- L-methionine zwitterion + (6S)-5,6,7,8-tetrahydrofolate <-> homocysteine zwitterion + 5-methyltetrahydrofolate(2-) in the intracellular. 5-Methyltetrahydrofolate:L-homocysteine S-methyltransferase (EC 2.1.1.13, 2.1.1.14), encoded by Tcur_2292 or MetaCyc_GHHD_2339_MONOMER or MetaCyc_GHHD_3626_MONOMER.
- S-adenosyl-L-homocysteine + H2O <-> homocysteine zwitterion + adenosine in the intracellular. S-Adenosyl-L-homocysteine hydrolase (EC 3.3.1.1), encoded by Tcur_4055 or Tcur_4056 or MetaCyc_GHHD_4121_MONOMER or MetaCyc_GHHD_4122_MONOMER.
- O-succinyl-L-homoserinate(1-) + hydrogen sulfide <-> homocysteine zwitterion + succinate(2-) in the intracellular. O4-succinyl-L-homoserine:hydrogen sulfide S-(3-amino-3-carboxypropyl)transferase (EC 2.5.1.-, 2.5.1.48, 4.2.99.9), encoded by Tcur_1050.
- H(+) + thioredoxin + trioxidosulfanidosulfate(1-) + O-acetyl-L-homoserine zwitterion <-> homocysteine zwitterion + thioredoxin disulfide + acetate + HSO(3)(-) in the intracellular. O-acetyl-L-homoserine acetate-lyase (L-homocysteine forming) (EC 2.5.1.49), encoded by Tcur_1050 or Tcur_1458.
- acetate + L-cysteine zwitterion <-> O-acetyl-L-serine zwitterion + hydrogen sulfide in the intracellular. O3-acetyl-L-serine:hydrogen-sulfide 2-amino-2-carboxyethyltransferase (EC 2.5.1.47, 2.5.1.49, 2.5.1.65, 4.2.99.8), encoded by Tcur_1884 or Tcur_3871 or Tcur_4925 or MetaCyc_GHHD_3935_MONOMER or MetaCyc_GHHD_1921_MONOMER.
- H(+) + S-sulfo-L-cysteine + acetate <-> trioxidosulfanidosulfate(1-) + O-acetyl-L-serine zwitterion in the intracellular. O3-Acetyl-L-serine acetate-lyase (adding hydrogen sulfide) (EC 2.5.1.47, 2.5.1.48), encoded by Tcur_3871 or MetaCyc_GHHD_3935_MONOMER or MetaCyc_GHHD_1921_MONOMER.
- CoA + O-acetyl-L-serine zwitterion <-> acetyl-CoA(4-) + L-serine in the intracellular. acetyl-CoA:L-serine O-acetyltransferase (EC 2.3.1.30), no gene assigned.
- CoA + O-acetyl-L-homoserine zwitterion <-> acetyl-CoA(4-) + L-homoserine zwitterion in the intracellular. Acetyl-CoA:L-homoserine O-acetyltransferase (EC 2.3.1.31), encoded by Tcur_1457 or MetaCyc_GHHD_1480_MONOMER.
- H(+) + NADH(2-) + L-aspartate 4-semialdehyde <-> L-homoserine zwitterion + NAD(+) in the intracellular. L-Homoserine:NAD+ oxidoreductase (EC 1.1.1.3), encoded by Tcur_3939.
- H(+) + L-aspartate 4-semialdehyde + NADPH <-> L-homoserine zwitterion + NADP(+) in the intracellular. L-homoserine:NADP+ oxidoreductase (EC 1.1.1.3), encoded by Tcur_3939 or MetaCyc_GHHD_4003_MONOMER.
- H(+) + 4-phosphonato-L-aspartic acid(2-) + NADPH <-> L-aspartate 4-semialdehyde + NADP(+) + phosphate in the intracellular. L-Aspartate-4-semialdehyde:NADP+ oxidoreductase (phosphorylating) (EC 1.2.1.11), encoded by Tcur_4887 or MetaCyc_GHHD_4959_MONOMER.
- pyruvate + trioxidosulfanidosulfate(1-) <-> 3-mercaptopyruvate + HSO(3)(-) in the intracellular. 3-Mercaptopyruvate:cyanide sulfurtransferase (EC 2.8.1.2), encoded by Tcur_0602 or Tcur_1631.
- 2-oxoglutarate + L-cysteine zwitterion <-> 3-mercaptopyruvate + glutamate(1-) in the intracellular. L-cysteine:2-oxoglutarate aminotransferase (EC 2.6.1.1), encoded by Tcur_2617.
- 2-oxoglutarate + L-cysteine zwitterion <-> 3-mercaptopyruvate + L-glutamate in the intracellular. L-Cysteine:2-oxoglutarate aminotransferase (EC 2.6.1.1, 2.6.1.3), encoded by Tcur_2617.
- 2-oxoglutarate + L-cysteate(1-) <-> 3-sulfonatopyruvate(2-) + L-glutamate in the intracellular. L-cysteate:2-oxoglutarate aminotransferase (EC 2.6.1.1), encoded by Tcur_2617.
- 2-oxoglutarate + 3-sulfino-L-alanine <-> 3-sulfinyl-pyruvate + L-glutamate in the intracellular. 3-sulfino-L-alanine:2-oxoglutarate aminotransferase (EC 2.6.1.-, 2.6.1.1), encoded by Tcur_2617.
- O-acetyl-L-homoserine zwitterion + hydrogen sulfide <-> homocysteine zwitterion + acetate in the intracellular. O-acetyl-L-homoserine:hydrogen sulfide S-(3-amino-3-carboxypropyl)transferase (EC 2.5.1.49, 4.2.99.10, 4.2.99.8), encoded by Tcur_1458 or Tcur_1050 or MetaCyc_GHHD_2339_MONOMER or MetaCyc_GHHD_3626_MONOMER or MetaCyc_GHHD_1481_MONOMER.
- H(+) + acetate + L-cystathionine dizwitterion <-> L-cysteine zwitterion + O-acetyl-L-homoserine zwitterion in the intracellular. O-Acetyl-L-homoserine succinate-lyase (adding cysteine) (EC 2.5.1.48, 2.5.1.49, 4.2.99.9), encoded by Tcur_1050.
- H(+) + succinate(2-) + L-cystathionine dizwitterion <-> L-cysteine zwitterion + O-succinyl-L-homoserinate(1-) in the intracellular. O-Succinyl-L-homoserine succinate-lyase (adding cysteine) (EC 2.5.1.48, 4.2.99.9), encoded by Tcur_1050 or MetaCyc_GHHD_1070_MONOMER or MetaCyc_GHHD_3884_MONOMER.
- H(+) + 3-sulfino-L-alanine <-> dioxygen + L-cysteine zwitterion in the intracellular. L-Cysteine:oxygen oxidoreductase (EC 1.13.11.20), encoded by MetaCyc_GHHD_482_MONOMER or MetaCyc_GHHD_4296_MONOMER.
- H2O + L-cystathionine dizwitterion <-> NH4(+) + 2-oxobutanoate + L-cysteine zwitterion in the intracellular. L-cystathionine cysteine-lyase (deaminating; 2-oxobutanoate-forming) (EC 4.4.1.1), encoded by MetaCyc_GHHD_1068_MONOMER.
- H2O + L-methionine zwitterion <-> NH4(+) + 2-oxobutanoate + methanethiol in the intracellular. L-methionine methanethiol-lyase (deaminating;2-oxobutanoate-forming) (EC 4.4.1.11), encoded by Tcur_3821.
- H(+) + H2O + O-succinyl-L-homoserinate(1-) <-> 2 H(+) + NH4(+) + 2-oxobutanoate + succinate(2-) in the intracellular. O-Succinyl-L-homoserine succinate-lyase (deaminating; 2-oxobutanoate-forming) (EC 2.5.1.48, 4.2.99.9), encoded by Tcur_1050 or MetaCyc_GHHD_1070_MONOMER or MetaCyc_GHHD_3884_MONOMER.
- H2O + L-cystathionine dizwitterion <-> homocysteine zwitterion + NH4(+) + pyruvate in the intracellular. L-cystathionine L-homocysteine-lyase (deaminating; pyruvate-forming) (EC 4.4.1.8), encoded by MetaCyc_GHHD_1070_MONOMER.
- H(+) + S-adenosyl-L-homocysteine + L-methionine zwitterion <-> homocysteine zwitterion + S-adenosyl-L-methionine in the intracellular. S-Adenosyl-L-methionine:L-homocysteine S-methyltransferase (EC 2.1.1.-, 2.1.1.10), encoded by Tcur_2292.
- H2O + ATP + L-methionine zwitterion <-> diphosphate(3-) + S-adenosyl-L-methionine + phosphate in the intracellular. ATP:L-methionine S-adenosyltransferase (EC 2.5.1.6), encoded by Tcur_3004 or MetaCyc_GHHD_3058_MONOMER.
- H(+) + a DNA 5-methylcytosine + S-adenosyl-L-homocysteine <-> DNA-Cytosines + S-adenosyl-L-methionine in the intracellular. S-Adenosyl-L-methionine:DNA (cytosine-5-)-methyltransferase (EC 2.1.1.37), encoded by Tcur_4863 or MetaCyc_GHHD_4935_MONOMER.
- H(+) + S-adenosyl-L-methionine <-> CO(2) + S-adenosylmethioninaminium in the intracellular. S-adenosyl-L-methionine carboxy-lyase [(5-deoxy-5-adenosyl)(3-aminopropyl)methylsulfonium-forming] (EC 4.1.1.50), no gene assigned.
- H(+) + spermidine(3+) + 5'-S-methyl-5'-thioadenosine <-> putrescine + S-adenosylmethioninaminium in the intracellular. S-adenosylmethioninamine:putrescine 3-aminopropyltransferase (EC 2.5.1.16), encoded by Tcur_1156.
- H(+) + 5'-S-methyl-5'-thioadenosine + spermine(4+) <-> spermidine(3+) + S-adenosylmethioninaminium in the intracellular. S-adenosylmethioninamine:spermidine 3-aminopropyltransferase (EC 2.5.1.16, 2.5.1.22), encoded by Tcur_1156 or MetaCyc_GHHD_1176_MONOMER.
- homocysteine zwitterion + betaine <-> N,N-dimethylglycine zwitterion + L-methionine zwitterion in the intracellular. Trimethylaminoacetate:L-homosysteine S-methyltransferase (EC 2.1.1.5), encoded by Tcur_2292.
- homocysteine zwitterion + 5-methyltetrahydropteroyltri-L-glutamate(4-) <-> tetrahydropteroyltri-L-glutamate(4-) + L-methionine zwitterion in the intracellular. 5-Methyltetrahydropteroyltri-L-glutamate:L-homocysteine S-methyltransferase (EC 2.1.1.14), encoded by Tcur_2292 or MetaCyc_GHHD_2339_MONOMER or MetaCyc_GHHD_3626_MONOMER.
- homocysteine zwitterion + (S)-4,5-dihydroxypentane-2,3-dione <-> S-(5-deoxy-D-ribos-5-yl)-L-homocysteine zwitterion in the intracellular. S-(5-deoxy-D-ribos-5-yl)-L-homocysteine homocysteine-lyase [(4S)-4,5-dihydroxypentan-2,3-dione-forming] (EC 4.4.1.21), no gene assigned.
- adenine + S-(5-deoxy-D-ribos-5-yl)-L-homocysteine zwitterion <-> S-adenosyl-L-homocysteine + H2O in the intracellular. S-Adenosyl-L-homocysteine homocysteinylribohydrolase (EC 3.2.2.9), no gene assigned.
- ATP + L-aspartate(1-) <-> 4-phosphonato-L-aspartic acid(2-) + ADP in the intracellular. ATP:L-aspartate 4-phosphotransferase (EC 2.7.2.4), encoded by Tcur_4886 or MetaCyc_GHHD_4958_MONOMER.
- S-methyl-5-thio-alpha-D-ribose 1-phosphate(2-) <-> S-methyl-5-thio-D-ribulose 1-phosphate(2-) in the intracellular. 5-Methylthio-5-deoxy-D-ribose-1-phosphate ketol-isomerase (EC 5.3.1.23), encoded by Tcur_1971 or MetaCyc_GHHD_2008_MONOMER.
- adenine + S-methyl-5-thio-alpha-D-ribose 1-phosphate(2-) <-> 5'-S-methyl-5'-thioadenosine + phosphate in the intracellular. S-methyl-5'-thioadenosine:phosphate S-methyl-5-thio-alpha-D-ribosyl-transferase (EC 2.4.2.28), encoded by Tcur_0904 or MetaCyc_GHHD_921_MONOMER.

Genes: Tcur_1048, MetaCyc_GHHD_1068_MONOMER, MetaCyc_GHHD_3935_MONOMER, Tcur_4886, MetaCyc_GHHD_4958_MONOMER, Tcur_4887, MetaCyc_GHHD_4959_MONOMER, Tcur_3939, MetaCyc_GHHD_4003_MONOMER, Tcur_1971, MetaCyc_GHHD_2008_MONOMER, Tcur_0904, MetaCyc_GHHD_921_MONOMER, Tcur_1156, Tcur_2292, MetaCyc_GHHD_2339_MONOMER, MetaCyc_GHHD_3626_MONOMER, Tcur_3004, MetaCyc_GHHD_3058_MONOMER, Tcur_4055, Tcur_4056, MetaCyc_GHHD_4121_MONOMER, MetaCyc_GHHD_4122_MONOMER, Tcur_4863, MetaCyc_GHHD_4935_MONOMER, Tcur_1050, Tcur_3821, Tcur_1884, Tcur_3871, Tcur_4925, MetaCyc_GHHD_1921_MONOMER, Tcur_2617, Tcur_0602, Tcur_1631, Tcur_1457, MetaCyc_GHHD_1480_MONOMER, MetaCyc_GHHD_1070_MONOMER, MetaCyc_GHHD_3884_MONOMER, Tcur_1458, MetaCyc_GHHD_1481_MONOMER, MetaCyc_GHHD_1176_MONOMER, MetaCyc_GHHD_482_MONOMER, MetaCyc_GHHD_4296_MONOMER

Subsystem: Cysteine and methionine metabolism